Reactions with no subsystem in Enterococcus faecalis B1734
Subsystem of AGORA2 Enterococcus faecalis B1734, a genome-scale metabolic model of Enterococcus faecalis B1734, version 2.01. It holds 11 reactions and 10 genes.

1. ATP synthase (four protons for one ATP), EC 3.6.3.14
   ADP [cytosol] + 4 H+ [extracellular space] + phosphate [cytosol] → ATP [cytosol] + H2O [cytosol] + 3 H+ [cytosol]
   Genes: unknown gene and S9K_RS16275 and S9K_RS16280 and unknown gene and S9K_RS16295 and unknown gene and S9K_RS16285 and unknown gene and S9K_RS16290

2. cytochrome oxidase bd (ubiquinol-8: 2 protons), EC 1.10.3.14
   2 H+ [cytosol] + 0.5 O2 [cytosol] + Ubiquinol-8 [cytosol] → H2O [cytosol] + 2 H+ [extracellular space] + Ubiquinone-8 [cytosol]
   Genes: 1157351.3.1980.peg or 1157351.3.1981_17.peg

3. frdo, EC 1.18.1.2
   Reduced ferredoxin + NADP+ → Oxidized ferredoxin + H+ + NADPH  (cytosol)

4. hydrogenase (ubiquinone-8: 2 protons), EC 1.12.99.6
   Hydrogen [cytosol] + 2 H+ [cytosol] + Ubiquinone-8 [cytosol] → 2 H+ [extracellular space] + Ubiquinol-8 [cytosol]
   Genes: unknown gene and S9K_RS14080 and unknown genes

5. NADH dehydrogenase (ubiquinone-8 ), EC 1.6.5.3
   H+ + NADH + Ubiquinone-8 → NAD+ + Ubiquinol-8  (cytosol)
   Genes: S9K_RS06065 or S9K_RS14050

6. cytochrome oxidase bd (menaquinol-8: 2 protons), EC 1.10.3.12
   2 H+ [cytosol] + Menaquinol 8 [cytosol] + 0.5 O2 [cytosol] → H2O [cytosol] + 2 H+ [extracellular space] + Menaquinone 8 [cytosol]
   Genes: 1157351.3.1980.peg or 1157351.3.1981_17.peg

7. NADH dehydrogenase (menaquinone-8 & 0 protons), EC 1.6.5.3
   H+ + Menaquinone 8 + NADH → Menaquinol 8 + NAD+  (cytosol)
   Genes: S9K_RS06065 or S9K_RS14050

8. Trimethylamine N-oxide reductase (menaquinol 8), EC 1.6.6.9
   H+ + Menaquinol 8 + Trimethylamine N-oxide → H2O + Menaquinone 8 + trimethylamine  (cytosol)

9. bio1
   0.0079397 10-Formyltetrahydrofolate + 0.0079397 2-Demethylmenaquinone 8 + 0.0079397 5-Methyltetrahydrofolate + 0.0079397 acyl carrier protein + 0.0018061 Peptidoglycan polymer (n subunits) + 0.0079397 Adenosylcobalamin + 0.0018061 Anteisoheptadecanoyllipoteichoic acid (n=24), linked, unsubstituted + 0.0018061 Anteisoheptadecanoyllipoteichoic acid (n=24), linked, N-acetyl-D-glucosamine + 0.0018061 Anteisoheptadecanoyllipoteichoic acid (n=24), linked, D-alanine substituted + 0.0018061 Anteisoheptadecanoyllipoteichoic acid (n=24), linked, glucose substituted + 0.26756 L-alanine + 0.0079397 S-Adenosyl-L-methionine + 0.1934 L-arginine + 0.14833 L-asparagine + 0.14833 L-aspartate + 41.2914 ATP + 0.0079397 calcium(2+) + 0.0079397 Chloride + 0.0085871 cardiolipin (tetraoctadecanoyl, n-C18:0) + 0.0085871 cardiolipin (14-methyl-hexadecanoyl, anteiso-C17) + 0.0085871 cardiolipin (15-methyl-hexadecanoyl, iso-C17) + 0.0079397 CoA + 0.0079397 Co2+ + 0.026124 CTP + 0.0079397 Cu2+ + 0.056954 L-cysteine + 0.016825 dATP + 0.010052 dCTP + 0.010052 dGTP + DNA replication + 0.016825 dTTP + 0.0079397 FAD + 0.0079397 Fe2+ + 0.0079397 Fe3+ + 0.261 L-glutamine + 0.261 L-glutamate + 0.40933 Glycine + 0.0018061 glycerol teichoic acid (n=45), linked, unsubstituted + 0.0018061 glycerol teichoic acid (n=45), linked, D-ala substituted + 0.0018061 glycerol teichoic acid (n=45), linked, glucose substituted + 0.0079397 Reduced glutathione + 0.042403 GTP + 41.257 H+ + 0.081948 L-histidine + 0.0018061 Isoheptadecanoyllipoteichoic acid (n=24), linked, unsubstituted + 0.0018061 Isoheptadecanoyllipoteichoic acid (n=24), linked, N-acetyl-D-glucosamine + 0.0018061 Isoheptadecanoyllipoteichoic acid (n=24), linked, D-alanine substituted + 0.0018061 Isoheptadecanoyllipoteichoic acid (n=24), linked, glucose substituted + 0.27043 L-isoleucine + 0.0079397 potassium + 0.34746 L-leucine + 0.3237 L-lysine + 0.1135 L-methionine + 0.0079397 magnesium + 0.0079397 Mn2+ + 0.0079397 Menaquinone 8 + 0.0079397 NAD+ + 0.0079397 NADP+ + 0.0085871 phosphatidylethanolamine (dioctadecanoyl, n-C18:0) + 0.0085871 Phosphatidylethanolamine (14-methyl-hexadecanoyl, anteiso-C17) + 0.0085871 Phosphatidylethanolamine (15-methyl-hexadecanoyl, iso-C17) + 0.0085871 Phosphatidylglycerol (dioctadecanoyl, n-C18:0) + 0.0085871 Phosphatidylglycerol (14-methyl-hexadecanoyl, anteiso-C17) + 0.0085871 Phosphatidylglycerol (15-methyl-hexadecanoyl, iso-C17) + 0.17619 L-phenylalanine + 0.0079397 Protoheme + 0.16103 L-proline + Protein biosynthesis + 0.0079397 Putrescine + 0.0079397 Pyridoxal 5-phosphate + 0.0079397 Ubiquinone-8 + 0.0079397 Riboflavin + RNA transcription + 0.21675 L-serine + 0.0079397 Siroheme + 0.0079397 sulfate + 0.0079397 Spermidine + 0.0018061 Stearoyllipoteichoic acid (n=24), linked, unsubstituted + 0.0018061 Stearoyllipoteichoic acid (n=24), linked, N-acetyl-D-glucosamine + 0.0018061 Stearoyllipoteichoic acid (n=24), linked, D-alanine substituted + 0.0018061 Stearoyllipoteichoic acid (n=24), linked, glucose substituted + 0.0018061 minor teichoic acid (acetylgalactosamine glucose phosphate, n=30) + 0.0079397 5,6,7,8-Tetrahydrofolate + 0.0079397 Thiamine diphosphate + 0.18684 L-threonine + 0.054496 L-tryptophan + 0.11104 L-tyrosine + 0.0018061 Undecaprenyl diphosphate + 0.028225 UTP + 0.30772 L-valine + 0.0079397 Zinc → 0.0072242 Peptidoglycan polymer (n-1 subunits) + 41.257 ADP + 0.0079397 apoprotein + Produced biomass + 0.0079397 Cobinamide + 0.0079397 5,6-Dimethylbenzimidazole + 45.354 H2O + 41.2491 phosphate + 0.1849 Diphosphate  (cytosol)

10. NADH dehydrogenase (demethylmenaquinone-8 & 0 protons), EC 1.6.5.3
   2-Demethylmenaquinone 8 + H+ + NADH → 2-Demethylmenaquinol 8 + NAD+  (cytosol)
   Genes: S9K_RS06065 or S9K_RS14050

11. Trimethylamine N-oxide reductase (demethylmenaquinol 8), EC 1.6.6.9
   2-Demethylmenaquinol 8 + H+ + Trimethylamine N-oxide → 2-Demethylmenaquinone 8 + H2O + trimethylamine  (cytosol)